# Cardiolipin Biosynthesis CL(18:1(9Z)/16:0/22:5(7Z,10Z,13Z,16Z,19Z)/18:4(6Z,9Z,12Z,15Z)) (SMP0214202)

Organism: Homo sapiens
Category: Metabolite Pathway / Metabolic

## Description
Cardiolipin (CL) is an important component of the inner mitochondrial membrane where it constitutes about 20% of the total lipid composition. It is essential for the optimal function of numerous enzymes that are involved in mitochondrial energy metabolism (Wikipedia). Cardiolipin biosynthesis occurs mainly in the mitochondria, but there also exists an alternative synthesis route for CDP-diacylglycerol that takes place in the endoplasmic reticulum. This second route may supplement this pathway. All membrane-localized enzymes are coloured dark green in the image. First, dihydroxyacetone phosphate (or glycerone phosphate) from glycolysis is used by the cytosolic enzyme glycerol-3-phosphate dehydrogenase [NAD(+)] to synthesize sn-glycerol 3-phosphate. Second, the mitochondrial outer membrane enzyme glycerol-3-phosphate acyltransferase esterifies an acyl-group to the sn-1 position of sn-glycerol 3-phosphate to form 1-acyl-sn-glycerol 3-phosphate (lysophosphatidic acid or LPA). Third, the enzyme 1-acyl-sn-glycerol-3-phosphate acyltransferase converts LPA into phosphatidic acid (PA or 1,2-diacyl-sn-glycerol 3-phosphate) by esterifying an acyl-group to the sn-2 position of the glycerol backbone. PA is then transferred to the inner mitochondrial membrane to continue cardiolipin synthesis. Fourth, magnesium-dependent phosphatidate cytidylyltransferase catalyzes the conversion of PA into CDP-diacylglycerol. Fifth, CDP-diacylglycerol--glycerol-3-phosphate 3-phosphatidyltransferase synthesizes phosphatidylglycerophosphate (PGP). Sixth, phosphatidylglycerophosphatase and protein-tyrosine phosphatase dephosphorylates PGP to form phosphatidylglycerol (PG). Last, cardiolipin synthase catalyzes the synthesis of cardiolipin by transferring a phosphatidyl group from a second CDP-diacylglycerol to PG. It requires a divalent metal cation cofactor.

## Proteins
Glycerol-3-phosphate dehydrogenase [NAD(+)], cytoplasmic (GPD1, P21695); 1-Acyl-sn-glycerol-3-phosphate acyltransferase epsilon (AGPAT5, Q9NUQ2); Phosphatidate cytidylyltransferase 2 (CDS2, O95674); CDP-diacylglycerol--glycerol-3-phosphate 3-phosphatidyltransferase, mitochondrial (PGS1, Q32NB8); Phosphatidylglycerophosphatase and protein-tyrosine phosphatase 1 (PTPMT1, Q8WUK0); Cardiolipin synthase (CRLS1, Q9UJA2); Glycerol-3-phosphate acyltransferase

## Genes in the diagram
GPAM

## Metabolites
CDP-DG(18:1(9Z)/16:0); Coenzyme A; Cytidine monophosphate; Cytidine triphosphate; Dihydroxyacetone phosphate; Glycerol 3-phosphate; Hydrogen Ion; LysoPA(18:1(9Z)/0:0); NAD; NADH; Oleoyl-CoA; PA(18:1(9Z)/16:0); PG(16:0/16:0); PGP(18:1(9Z)/16:0); Phosphate; Pyrophosphate; Water

## Reactions among these elements
1. Cytidine triphosphate + PA(18:1(9Z)/16:0) => Pyrophosphate + CDP-DG(18:1(9Z)/16:0); catalysed by Phosphatidate cytidylyltransferase 2 (CDS2)
2. Dihydroxyacetone phosphate + NADH => Glycerol 3-phosphate + NAD; catalysed by Glycerol-3-phosphate dehydrogenase [NAD(+)], cytoplasmic (GPD1)
3. CDP-DG(18:1(9Z)/16:0) + Glycerol 3-phosphate => PGP(18:1(9Z)/16:0) + Cytidine monophosphate; catalysed by CDP-diacylglycerol--glycerol-3-phosphate 3-phosphatidyltransferase, mitochondrial (PGS1)
4. Oleoyl-CoA + Glycerol 3-phosphate => Coenzyme A + LysoPA(18:1(9Z)/0:0); catalysed by Glycerol-3-phosphate acyltransferase (GPAM), glycerol-3-phosphate acyltransferase

## References
PMID 16678169, PMID 21173190, PMID 22409430, PMID 18238778, PMID 16460752, PMID 24549054, PMID 7772607, PMID 14702039, PMID 17974005